One subsystem of Lactobacillus plantarum strain GB-LP1 (Tjmoutinho/Lactobacillus), a genome-scale metabolic model of Lactiplantibacillus plantarum: 13 reactions and 17 genes.
The model file names no subsystems; reactions are grouped by the subsystem or pathway that their identifiers have in BiGG, VMH, KEGG or MetaCyc, so a group may be only a fragment of its pathway.

1. UTP:D-Tagatose 6-phosphate 1-phosphotransferase, EC 2.7.1.11
   UTP + D-Tagatose 6-phosphate <-> UDP + H+ + D-Tagatose 1,6-biphosphate  (cytosol)
   Genes: 1590_._551_._peg_._1048 or 1590_._551_._peg_._826

2. CTP:D-Tagatose 6-phosphate 1-phosphotransferase, EC 2.7.1.11
   CTP + D-Tagatose 6-phosphate <-> H+ + CDP + D-Tagatose 1,6-biphosphate  (cytosol)
   Genes: 1590_._551_._peg_._1048 or 1590_._551_._peg_._826

3. ATP:D-tagatose-6-phosphate 1-phosphotransferase, EC 2.7.1.11, 2.7.1.144, 2.7.1.56
   ATP + D-Tagatose 6-phosphate <-> ADP + H+ + D-Tagatose 1,6-biphosphate  (cytosol)
   Genes: 1590_._551_._peg_._1737 or 1590_._551_._peg_._1565 or (1590_._551_._peg_._1048 or 1590_._551_._peg_._826) or 1590_._551_._peg_._2889

4. ITP:D-Tagatose 6-phosphate 1-phosphotransferase, EC 2.7.1.11
   ITP + D-Tagatose 6-phosphate <-> H+ + IDP + D-Tagatose 1,6-biphosphate  (cytosol)
   Genes: 1590_._551_._peg_._1048 or 1590_._551_._peg_._826

5. UDPglucose 4-epimerase, EC 5.1.3.2
   UDP-glucose <-> UDP-galactose  (cytosol)
   Genes: 1590_._551_._peg_._1748 or 1590_._551_._peg_._2888 or 1590_._551_._peg_._546

6. UTP:alpha-D-galactose-1-phosphate uridylyltransferase, EC 2.7.7.10
   UTP + D-Galactose 1-phosphate <-> PPi + UDP-galactose  (cytosol)
   Genes: 1590_._551_._peg_._1484 or 1590_._551_._peg_._2887

7. a-galactosidase (stachyose), EC 3.2.1.22
   H2O + Stachyose -> Galactose + Melitose  (cytosol)
   Genes: 1590_._551_._peg_._159 or 1590_._551_._peg_._2875 or 1590_._551_._peg_._2892

8. melibiose galactohydrolase, EC 3.2.1.22
   H2O + Melibiose <-> D-Glucose + Galactose  (cytosol)
   Genes: 1590_._551_._peg_._159 or 1590_._551_._peg_._2875 or 1590_._551_._peg_._2892

9. ATP:D-galactose 1-phosphotransferase, EC 2.7.1.6
   ATP + Galactose <-> ADP + H+ + D-Galactose 1-phosphate  (cytosol)
   Genes: 1590_._551_._peg_._2889

10. Raffinose galactohydrolase, EC 3.2.1.22
   H2O + Melitose -> Sucrose + Galactose  (cytosol)
   Genes: 1590_._551_._peg_._159 or 1590_._551_._peg_._2875 or 1590_._551_._peg_._2892

11. sucrose glucohydrolase, EC 3.2.1.10, 3.2.1.20, 3.2.1.48
   H2O + Sucrose -> D-Glucose + D-Fructose  (cytosol)
   Genes: 1590_._551_._peg_._147 or 1590_._551_._peg_._163 or 1590_._551_._peg_._166

12. 2-dehydro-3-deoxy-D-galactonate-6-phosphate D-glyceraldehyde-3-phosphate-lyase (pyruvate-forming), EC 4.1.2.21, 4.1.2.55
   2-Dehydro-3-deoxy-D-galactonate 6-phosphate <-> Pyruvate + Glyceraldehyde3-phosphate  (cytosol)
   Genes: 1590_._551_._peg_._2749

13. rxn03838, EC 3.2.1.22
   H2O + Manninotriose -> Galactose + Melibiose  (cytosol)
   Genes: 1590_._551_._peg_._159 or 1590_._551_._peg_._2875 or 1590_._551_._peg_._2892

Subsystem: Galactose metabolism